A KEGG organism pathway
Organism: Wolbachia endosymbiont of Drosophila aff. chauvacae BK-2020 (Prokaryotes > Bacteria > Alphaproteobacteria > Wolbachia) (part 1 of 3)
The steps and any description are KEGG's general ones. This genome's genes are matched to them by orthology.

[Reaction sequence 1]
1) Acetyl-[acyl-carrier protein] + Malonyl-[acyl-carrier protein] <=> Acetoacetyl-[acp]. Acetyl-[acyl-carrier protein] + Malonyl-[acyl-carrier protein] <=> Acetoacetyl-[acp] + CO2 + Acyl-carrier protein (R04355, EC 2.3.1.179). Catalysed by 3-oxoacyl-[acyl-carrier-protein] synthase II: fabF (R0F62_01460).
2) Acetoacetyl-[acp] <=> (3R)-3-Hydroxybutanoyl-[acyl-carrier protein]. (3R)-3-Hydroxybutanoyl-[acyl-carrier protein] + NADP+ <=> Acetoacetyl-[acp] + NADPH + H+ (R04533, EC 1.1.1.100). Catalysed by 3-oxoacyl-[acyl-carrier protein] reductase: fabG (R0F62_05140).
3) (3R)-3-Hydroxybutanoyl-[acyl-carrier protein] <=> But-2-enoyl-[acyl-carrier protein]. (3R)-3-Hydroxybutanoyl-[acyl-carrier protein] <=> But-2-enoyl-[acyl-carrier protein] + H2O (R04428, EC 4.2.1.59). Catalysed by 3-hydroxyacyl-[acyl-carrier-protein] dehydratase: fabZ (R0F62_02010).
4) But-2-enoyl-[acyl-carrier protein] <=> Butyryl-[acp]. Butyryl-[acp] + NAD+ <=> But-2-enoyl-[acyl-carrier protein] + NADH + H+ (R04429, EC 1.3.1.9). Catalysed by enoyl-[acyl-carrier protein] reductase I: R0F62_00430; enoyl-[acyl-carrier protein] reductase II: R0F62_01570. Alternatively: Butyryl-[acp] + NADP+ <=> But-2-enoyl-[acyl-carrier protein] + NADPH + H+ (R04430, EC 1.3.1.10). Catalysed by enoyl-[acyl-carrier protein] reductase I: R0F62_00430.
5) Butyryl-[acp] + Malonyl-[acyl-carrier protein] <=> 3-Oxohexanoyl-[acp]. Butyryl-[acp] + Malonyl-[acyl-carrier protein] <=> 3-Oxohexanoyl-[acp] + CO2 + Acyl-carrier protein (R04952, EC 2.3.1.179). Catalysed by 3-oxoacyl-[acyl-carrier-protein] synthase II: fabF.
6) 3-Oxohexanoyl-[acp] <=> (3R)-3-Hydroxyhexanoyl-[acyl-carrier protein]. (3R)-3-Hydroxyhexanoyl-[acyl-carrier protein] + NADP+ <=> 3-Oxohexanoyl-[acp] + NADPH + H+ (R04953, EC 1.1.1.100). Catalysed by 3-oxoacyl-[acyl-carrier protein] reductase: fabG.
7) (3R)-3-Hydroxyhexanoyl-[acyl-carrier protein] <=> trans-Hex-2-enoyl-[acp]. (3R)-3-Hydroxyhexanoyl-[acyl-carrier protein] <=> trans-Hex-2-enoyl-[acp] + H2O (R04954, EC 4.2.1.59). Catalysed by 3-hydroxyacyl-[acyl-carrier-protein] dehydratase: fabZ.
8) trans-Hex-2-enoyl-[acp] <=> Hexanoyl-[acp]. Hexanoyl-[acp] + NAD+ <=> trans-Hex-2-enoyl-[acp] + NADH + H+ (R04955, EC 1.3.1.9). Catalysed by enoyl-[acyl-carrier protein] reductase I: R0F62_00430; enoyl-[acyl-carrier protein] reductase II: R0F62_01570. Alternatively: Hexanoyl-[acp] + NADP+ <=> trans-Hex-2-enoyl-[acp] + NADPH + H+ (R04956, EC 1.3.1.10). Catalysed by enoyl-[acyl-carrier protein] reductase I: R0F62_00430.
9) Hexanoyl-[acp] + Malonyl-[acyl-carrier protein] <=> 3-Oxooctanoyl-[acp]. Hexanoyl-[acp] + Malonyl-[acyl-carrier protein] <=> 3-Oxooctanoyl-[acp] + CO2 + Acyl-carrier protein (R04957, EC 2.3.1.179). Catalysed by 3-oxoacyl-[acyl-carrier-protein] synthase II: fabF.
10) 3-Oxooctanoyl-[acp] <=> (3R)-3-Hydroxyoctanoyl-[acyl-carrier protein]. (3R)-3-Hydroxyoctanoyl-[acyl-carrier protein] + NADP+ <=> 3-Oxooctanoyl-[acp] + NADPH + H+ (R04536, EC 1.1.1.100). Catalysed by 3-oxoacyl-[acyl-carrier protein] reductase: fabG.
11) (3R)-3-Hydroxyoctanoyl-[acyl-carrier protein] <=> trans-Oct-2-enoyl-[acp]. (3R)-3-Hydroxyoctanoyl-[acyl-carrier protein] <=> trans-Oct-2-enoyl-[acp] + H2O (R04537, EC 4.2.1.59). Catalysed by 3-hydroxyacyl-[acyl-carrier-protein] dehydratase: fabZ.
12) trans-Oct-2-enoyl-[acp] <=> Octanoyl-[acp]. Octanoyl-[acp] + NAD+ <=> trans-Oct-2-enoyl-[acp] + NADH + H+ (R04958, EC 1.3.1.9). Catalysed by enoyl-[acyl-carrier protein] reductase I: R0F62_00430; enoyl-[acyl-carrier protein] reductase II: R0F62_01570. Alternatively: Octanoyl-[acp] + NADP+ <=> trans-Oct-2-enoyl-[acp] + NADPH + H+ (R04959, EC 1.3.1.10). Catalysed by enoyl-[acyl-carrier protein] reductase I: R0F62_00430.
13) Octanoyl-[acp] + Malonyl-[acyl-carrier protein] <=> 3-Oxodecanoyl-[acp]. Octanoyl-[acp] + Malonyl-[acyl-carrier protein] <=> 3-Oxodecanoyl-[acp] + CO2 + Acyl-carrier protein (R04960, EC 2.3.1.179). Catalysed by 3-oxoacyl-[acyl-carrier-protein] synthase II: fabF.
14) 3-Oxodecanoyl-[acp] <=> (3R)-3-Hydroxydecanoyl-[acyl-carrier protein]. (3R)-3-Hydroxydecanoyl-[acyl-carrier protein] + NADP+ <=> 3-Oxodecanoyl-[acp] + NADPH (R04534, EC 1.1.1.100). Catalysed by 3-oxoacyl-[acyl-carrier protein] reductase: fabG.
15) (3R)-3-Hydroxydecanoyl-[acyl-carrier protein] <=> trans-Dec-2-enoyl-[acp]. (3R)-3-Hydroxydecanoyl-[acyl-carrier protein] <=> trans-Dec-2-enoyl-[acp] + H2O (R04535, EC 4.2.1.59). Catalysed by 3-hydroxyacyl-[acyl-carrier-protein] dehydratase: fabZ.
16) trans-Dec-2-enoyl-[acp] <=> Decanoyl-[acp]. Decanoyl-[acp] + NAD+ <=> trans-Dec-2-enoyl-[acp] + NADH + H+ (R04961, EC 1.3.1.9). Catalysed by enoyl-[acyl-carrier protein] reductase I: R0F62_00430; enoyl-[acyl-carrier protein] reductase II: R0F62_01570. Alternatively: Decanoyl-[acp] + NADP+ <=> trans-Dec-2-enoyl-[acp] + NADPH + H+ (R04962, EC 1.3.1.10). Catalysed by enoyl-[acyl-carrier protein] reductase I: R0F62_00430.
17) Decanoyl-[acp] + Malonyl-[acyl-carrier protein] <=> 3-Oxododecanoyl-[acp]. Decanoyl-[acp] + Malonyl-[acyl-carrier protein] <=> 3-Oxododecanoyl-[acp] + CO2 + Acyl-carrier protein (R04963, EC 2.3.1.179). Catalysed by 3-oxoacyl-[acyl-carrier-protein] synthase II: fabF.
18) 3-Oxododecanoyl-[acp] <=> (3R)-3-Hydroxydodecanoyl-[acyl-carrier protein]. (3R)-3-Hydroxydodecanoyl-[acyl-carrier protein] + NADP+ <=> 3-Oxododecanoyl-[acp] + NADPH + H+ (R04964, EC 1.1.1.100). Catalysed by 3-oxoacyl-[acyl-carrier protein] reductase: fabG.
19) (3R)-3-Hydroxydodecanoyl-[acyl-carrier protein] <=> trans-Dodec-2-enoyl-[acp]. (3R)-3-Hydroxydodecanoyl-[acyl-carrier protein] <=> trans-Dodec-2-enoyl-[acp] + H2O (R04965, EC 4.2.1.59). Catalysed by 3-hydroxyacyl-[acyl-carrier-protein] dehydratase: fabZ.
20) trans-Dodec-2-enoyl-[acp] <=> Dodecanoyl-[acyl-carrier protein]. Dodecanoyl-[acyl-carrier protein] + NAD+ <=> trans-Dodec-2-enoyl-[acp] + NADH + H+ (R04724, EC 1.3.1.9). Catalysed by enoyl-[acyl-carrier protein] reductase I: R0F62_00430; enoyl-[acyl-carrier protein] reductase II: R0F62_01570. Alternatively: Dodecanoyl-[acyl-carrier protein] + NADP+ <=> trans-Dodec-2-enoyl-[acp] + NADPH + H+ (R04725, EC 1.3.1.10). Catalysed by enoyl-[acyl-carrier protein] reductase I: R0F62_00430.
21) Dodecanoyl-[acyl-carrier protein] + Malonyl-[acyl-carrier protein] <=> 3-Oxotetradecanoyl-[acp]. Dodecanoyl-[acyl-carrier protein] + Malonyl-[acyl-carrier protein] <=> 3-Oxotetradecanoyl-[acp] + CO2 + Acyl-carrier protein (R04726, EC 2.3.1.179). Catalysed by 3-oxoacyl-[acyl-carrier-protein] synthase II: fabF.
22) 3-Oxotetradecanoyl-[acp] <=> (3R)-3-Hydroxytetradecanoyl-[acyl-carrier protein]. (3R)-3-Hydroxytetradecanoyl-[acyl-carrier protein] + NADP+ <=> 3-Oxotetradecanoyl-[acp] + NADPH + H+ (R04566, EC 1.1.1.100). Catalysed by 3-oxoacyl-[acyl-carrier protein] reductase: fabG.
23) (3R)-3-Hydroxytetradecanoyl-[acyl-carrier protein] <=> trans-Tetradec-2-enoyl-[acp]. (3R)-3-Hydroxytetradecanoyl-[acyl-carrier protein] <=> trans-Tetradec-2-enoyl-[acp] + H2O (R04568, EC 4.2.1.59). Catalysed by 3-hydroxyacyl-[acyl-carrier-protein] dehydratase: fabZ.
24) trans-Tetradec-2-enoyl-[acp] <=> Tetradecanoyl-[acp]. Tetradecanoyl-[acp] + NAD+ <=> trans-Tetradec-2-enoyl-[acp] + NADH + H+ (R04966, EC 1.3.1.9). Catalysed by enoyl-[acyl-carrier protein] reductase I: R0F62_00430; enoyl-[acyl-carrier protein] reductase II: R0F62_01570. Alternatively: Tetradecanoyl-[acp] + NADP+ <=> trans-Tetradec-2-enoyl-[acp] + NADPH + H+ (R04967, EC 1.3.1.10). Catalysed by enoyl-[acyl-carrier protein] reductase I: R0F62_00430.
25) Tetradecanoyl-[acp] + Malonyl-[acyl-carrier protein] <=> 3-Oxohexadecanoyl-[acp]. Tetradecanoyl-[acp] + Malonyl-[acyl-carrier protein] <=> 3-Oxohexadecanoyl-[acp] + CO2 + Acyl-carrier protein (R04968, EC 2.3.1.179). Catalysed by 3-oxoacyl-[acyl-carrier-protein] synthase II: fabF.
26) 3-Oxohexadecanoyl-[acp] <=> (3R)-3-Hydroxypalmitoyl-[acyl-carrier protein]. (3R)-3-Hydroxypalmitoyl-[acyl-carrier protein] + NADP+ <=> 3-Oxohexadecanoyl-[acp] + NADPH + H+ (R04543, EC 1.1.1.100). Catalysed by 3-oxoacyl-[acyl-carrier protein] reductase: fabG.
27) (3R)-3-Hydroxypalmitoyl-[acyl-carrier protein] <=> trans-Hexadec-2-enoyl-[acp]. (3R)-3-Hydroxypalmitoyl-[acyl-carrier protein] <=> trans-Hexadec-2-enoyl-[acp] + H2O (R04544, EC 4.2.1.59). Catalysed by 3-hydroxyacyl-[acyl-carrier-protein] dehydratase: fabZ.
28) trans-Hexadec-2-enoyl-[acp] <=> Hexadecanoyl-[acp]. Hexadecanoyl-[acp] + NAD+ <=> trans-Hexadec-2-enoyl-[acp] + NADH + H+ (R04969, EC 1.3.1.9). Catalysed by enoyl-[acyl-carrier protein] reductase I: R0F62_00430; enoyl-[acyl-carrier protein] reductase II: R0F62_01570. Alternatively: Hexadecanoyl-[acp] + NADP+ <=> trans-Hexadec-2-enoyl-[acp] + NADPH + H+ (R04970, EC 1.3.1.10). Catalysed by enoyl-[acyl-carrier protein] reductase I: R0F62_00430.

[Reaction sequence 2]
1) Acetyl-CoA + Oxaloacetate <=> Citrate. Citrate + CoA <=> Acetyl-CoA + H2O + Oxaloacetate (R00351, EC 2.3.3.1). Catalysed by citrate synthase: R0F62_01670.
2) Citrate <=> Isocitrate. Citrate <=> cis-Aconitate + H2O (R01325, EC 4.2.1.3). Catalysed by aconitate hydratase: acnA (R0F62_00335). Then: Isocitrate <=> cis-Aconitate + H2O (R01900, EC 4.2.1.3). Catalysed by aconitate hydratase: acnA. Alternatively: Citrate <=> Isocitrate (R01324, EC 4.2.1.3). Catalysed by aconitate hydratase: acnA.
3) Isocitrate <=> 2-Oxoglutarate. Isocitrate + NADP+ <=> Oxalosuccinate + NADPH + H+ (R01899, EC 1.1.1.42). Catalysed by isocitrate dehydrogenase: icd (R0F62_03490). Then: Oxalosuccinate <=> 2-Oxoglutarate + CO2 (R00268, EC 1.1.1.42). Catalysed by isocitrate dehydrogenase: icd. Alternatively: Isocitrate + NADP+ <=> 2-Oxoglutarate + CO2 + NADPH + H+ (R00267, EC 1.1.1.42). Catalysed by isocitrate dehydrogenase: icd.
4) 2-Oxoglutarate + Enzyme N6-(lipoyl)lysine => [Dihydrolipoyllysine-residue succinyltransferase] S-succinyldihydrolipoyllysine. 2-Oxoglutarate + Thiamin diphosphate <=> 3-Carboxy-1-hydroxypropyl-ThPP + CO2 (R00621, EC 1.2.4.2). Catalysed by 2-oxoglutarate dehydrogenase E1 component: R0F62_00880. Then: 3-Carboxy-1-hydroxypropyl-ThPP + Enzyme N6-(lipoyl)lysine <=> [Dihydrolipoyllysine-residue succinyltransferase] S-succinyldihydrolipoyllysine + Thiamin diphosphate (R03316, EC 1.2.4.2). Catalysed by 2-oxoglutarate dehydrogenase E1 component: R0F62_00880. Alternatively: 2-Oxoglutarate + Enzyme N6-(lipoyl)lysine <=> [Dihydrolipoyllysine-residue succinyltransferase] S-succinyldihydrolipoyllysine + CO2 (R01700, EC 1.2.4.2). Catalysed by 2-oxoglutarate dehydrogenase E1 component: R0F62_00880.
5) [Dihydrolipoyllysine-residue succinyltransferase] S-succinyldihydrolipoyllysine => Succinyl-CoA + Enzyme N6-(dihydrolipoyl)lysine. Succinyl-CoA + Enzyme N6-(dihydrolipoyl)lysine <=> CoA + [Dihydrolipoyllysine-residue succinyltransferase] S-succinyldihydrolipoyllysine (R02570, EC 2.3.1.61). Catalysed by 2-oxoglutarate dehydrogenase E2 component (dihydrolipoamide succinyltransferase): odhB (R0F62_05810).
6) Enzyme N6-(dihydrolipoyl)lysine <=> Enzyme N6-(lipoyl)lysine. Enzyme N6-(dihydrolipoyl)lysine + NAD+ <=> Enzyme N6-(lipoyl)lysine + NADH + H+ (R07618, EC 1.8.1.4). Catalysed by dihydrolipoyl dehydrogenase: lpdA (R0F62_03685), lpdA (R0F62_04490).
7) Succinyl-CoA <=> Succinate. ATP + Succinate + CoA <=> ADP + Orthophosphate + Succinyl-CoA (R00405, EC 6.2.1.5). Catalysed by succinyl-CoA synthetase alpha subunit: sucD (R0F62_01370); succinyl-CoA synthetase beta subunit: sucC (R0F62_01365).
8) Succinate <=> Fumarate. Quinone + Succinate <=> Hydroquinone + Fumarate (R02164, EC 1.3.5.1). Catalysed by succinate dehydrogenase flavoprotein subunit: sdhA (R0F62_05350); succinate dehydrogenase iron-sulfur subunit: R0F62_03805; succinate dehydrogenase cytochrome b subunit: sdhC (R0F62_01295); succinate dehydrogenase membrane anchor subunit: sdhD (R0F62_01290).
9) Fumarate <=> (S)-Malate. (S)-Malate <=> Fumarate + H2O (R01082, EC 4.2.1.2). Catalysed by fumarate hydratase, class II: fumC (R0F62_05610).
10) (S)-Malate <=> Oxaloacetate. (S)-Malate + NAD+ <=> Oxaloacetate + NADH + H+ (R00342, EC 1.1.1.37). Catalysed by malate dehydrogenase: mdh (R0F62_01820).

[Reaction sequence 3]
1) 5-Phospho-alpha-D-ribose 1-diphosphate + L-Glutamine <=> 5-Phosphoribosylamine. 5-Phosphoribosylamine + Diphosphate + L-Glutamate <=> L-Glutamine + 5-Phospho-alpha-D-ribose 1-diphosphate + H2O (R01072, EC 2.4.2.14). Catalysed by amidophosphoribosyltransferase: purF (R0F62_01895).
2) 5-Phosphoribosylamine <=> 5'-Phosphoribosylglycinamide. ATP + 5-Phosphoribosylamine + Glycine <=> ADP + Orthophosphate + 5'-Phosphoribosylglycinamide (R04144, EC 6.3.4.13). Catalysed by phosphoribosylamine---glycine ligase: purD (R0F62_00675).
3) 5'-Phosphoribosylglycinamide <=> 5'-Phosphoribosyl-N-formylglycinamide. 10-Formyltetrahydrofolate + 5'-Phosphoribosylglycinamide <=> Tetrahydrofolate + 5'-Phosphoribosyl-N-formylglycinamide (R04325, EC 2.1.2.2). Catalysed by phosphoribosylglycinamide formyltransferase 1: purN (R0F62_03630).
4) 5'-Phosphoribosyl-N-formylglycinamide <=> 2-(Formamido)-N1-(5'-phosphoribosyl)acetamidine. ATP + 5'-Phosphoribosyl-N-formylglycinamide + L-Glutamine + H2O <=> ADP + Orthophosphate + 2-(Formamido)-N1-(5'-phosphoribosyl)acetamidine + L-Glutamate (R04463, EC 6.3.5.3). Catalysed by phosphoribosylformylglycinamidine synthase subunit PurQ / glutaminase: R0F62_02325; phosphoribosylformylglycinamidine synthase subunit PurSL: R0F62_02890.
5) 2-(Formamido)-N1-(5'-phosphoribosyl)acetamidine <=> Aminoimidazole ribotide. ATP + 2-(Formamido)-N1-(5'-phosphoribosyl)acetamidine <=> ADP + Orthophosphate + Aminoimidazole ribotide (R04208, EC 6.3.3.1). Catalysed by phosphoribosylformylglycinamidine cyclo-ligase: purM (R0F62_02295).
6) Aminoimidazole ribotide <=> 5-Carboxyamino-1-(5-phospho-D-ribosyl)imidazole. ATP + Aminoimidazole ribotide + HCO3- <=> ADP + Orthophosphate + 5-Carboxyamino-1-(5-phospho-D-ribosyl)imidazole (R07404, EC 6.3.4.18). Catalysed by 5-(carboxyamino)imidazole ribonucleotide synthase: R0F62_01705.
7) 5-Carboxyamino-1-(5-phospho-D-ribosyl)imidazole <=> 1-(5-Phospho-D-ribosyl)-5-amino-4-imidazolecarboxylate (R07405, EC 5.4.99.18). Catalysed by 5-(carboxyamino)imidazole ribonucleotide mutase: purE (R0F62_00895).
8) 1-(5-Phospho-D-ribosyl)-5-amino-4-imidazolecarboxylate <=> 1-(5'-Phosphoribosyl)-5-amino-4-(N-succinocarboxamide)-imidazole. ATP + 1-(5-Phospho-D-ribosyl)-5-amino-4-imidazolecarboxylate + L-Aspartate <=> ADP + Orthophosphate + 1-(5'-Phosphoribosyl)-5-amino-4-(N-succinocarboxamide)-imidazole (R04591, EC 6.3.2.6). Catalysed by phosphoribosylaminoimidazole-succinocarboxamide synthase: R0F62_02300.
9) 1-(5'-Phosphoribosyl)-5-amino-4-(N-succinocarboxamide)-imidazole <=> 1-(5'-Phosphoribosyl)-5-amino-4-imidazolecarboxamide. 1-(5'-Phosphoribosyl)-5-amino-4-(N-succinocarboxamide)-imidazole <=> Fumarate + 1-(5'-Phosphoribosyl)-5-amino-4-imidazolecarboxamide (R04559, EC 4.3.2.2). Catalysed by adenylosuccinate lyase: purB (R0F62_03520).
10) 1-(5'-Phosphoribosyl)-5-amino-4-imidazolecarboxamide <=> 1-(5'-Phosphoribosyl)-5-formamido-4-imidazolecarboxamide. 10-Formyltetrahydrofolate + 1-(5'-Phosphoribosyl)-5-amino-4-imidazolecarboxamide <=> Tetrahydrofolate + 1-(5'-Phosphoribosyl)-5-formamido-4-imidazolecarboxamide (R04560, EC 2.1.2.3). Catalysed by phosphoribosylaminoimidazolecarboxamide formyltransferase / IMP cyclohydrolase: purH (R0F62_03140).
11) 1-(5'-Phosphoribosyl)-5-formamido-4-imidazolecarboxamide <=> IMP. IMP + H2O <=> 1-(5'-Phosphoribosyl)-5-formamido-4-imidazolecarboxamide (R01127, EC 3.5.4.10). Catalysed by phosphoribosylaminoimidazolecarboxamide formyltransferase / IMP cyclohydrolase: purH.

[Reaction sequence 4]
1) ADP <=> dADP. dADP + Thioredoxin disulfide + H2O <=> Thioredoxin + ADP (R02017, EC 1.17.4.1). Catalysed by ribonucleoside-diphosphate reductase alpha chain: R0F62_06405; ribonucleoside-diphosphate reductase beta chain: R0F62_06315.
2) dADP <=> dATP. ATP + dADP <=> ADP + dATP (R01137, EC 2.7.4.6). Catalysed by nucleoside-diphosphate kinase: ndk (R0F62_01510).
3) New starting compound: GDP <=> dGDP. dGDP + Thioredoxin disulfide + H2O <=> GDP + Thioredoxin (R02019, EC 1.17.4.1). Catalysed by ribonucleoside-diphosphate reductase alpha chain: R0F62_06405; ribonucleoside-diphosphate reductase beta chain: R0F62_06315.
4) dGDP <=> dGTP. ATP + dGDP <=> ADP + dGTP (R01857, EC 2.7.4.6). Catalysed by nucleoside-diphosphate kinase: ndk.
5) New starting compound: CDP <=> dCDP. dCDP + Thioredoxin disulfide + H2O <=> Thioredoxin + CDP (R02024, EC 1.17.4.1). Catalysed by ribonucleoside-diphosphate reductase alpha chain: R0F62_06405; ribonucleoside-diphosphate reductase beta chain: R0F62_06315.
6) dCDP <=> dCTP. ATP + dCDP <=> ADP + dCTP (R02326, EC 2.7.4.6). Catalysed by nucleoside-diphosphate kinase: ndk.
7) New starting compound: UDP <=> dUDP. dUDP + Thioredoxin disulfide + H2O <=> Thioredoxin + UDP (R02018, EC 1.17.4.1). Catalysed by ribonucleoside-diphosphate reductase alpha chain: R0F62_06405; ribonucleoside-diphosphate reductase beta chain: R0F62_06315.
8) dUDP <=> dUTP. ATP + dUDP <=> ADP + dUTP (R02331, EC 2.7.4.6). Catalysed by nucleoside-diphosphate kinase: ndk.

[Reaction sequence 5]
1) UDP <=> dUDP. Reaction R02018 (R0F62_06405, R0F62_06315), as in step 7 of reaction sequence 4.
2) dUDP <=> dUTP. Reaction R02331 (ndk), as in step 8 of reaction sequence 4.
3) dUTP <=> dUMP. dUTP + H2O <=> dUMP + Diphosphate (R02100, EC 3.6.1.23). Catalysed by dUTP diphosphatase: dut (R0F62_06155).
4) dUMP <=> dTMP. 5,10-Methylenetetrahydrofolate + dUMP + NADPH + H+ <=> Tetrahydrofolate + dTMP + NADP+ (R06613, EC 2.1.1.148). Catalysed by thymidylate synthase (FAD): thyX (R0F62_01435).
5) dTMP <=> dTDP. ATP + dTMP <=> ADP + dTDP (R02094, EC 2.7.4.9). Catalysed by dTMP kinase: tmk (R0F62_01145).
6) dTDP <=> dTTP. ATP + dTDP <=> ADP + dTTP (R02093, EC 2.7.4.6). Catalysed by nucleoside-diphosphate kinase: ndk.

[Reaction sequence 6]
1) IMP <=> Xanthosine 5'-phosphate. IMP + NAD+ + H2O <=> Xanthosine 5'-phosphate + NADH + H+ (R01130, EC 1.1.1.205). Catalysed by IMP dehydrogenase: guaB (R0F62_00405).
2) Xanthosine 5'-phosphate <=> GMP. ATP + Xanthosine 5'-phosphate + Ammonia <=> AMP + Diphosphate + GMP (R01230, EC 6.3.5.2). Catalysed by GMP synthase (glutamine-hydrolysing): guaA (R0F62_06410). Alternatively: ATP + Xanthosine 5'-phosphate + L-Glutamine + H2O <=> AMP + Diphosphate + GMP + L-Glutamate (R01231, EC 6.3.5.2). Catalysed by GMP synthase (glutamine-hydrolysing): guaA.
3) GMP <=> GDP. ATP + GMP <=> ADP + GDP (R00332, EC 2.7.4.8). Catalysed by guanylate kinase: gmk (R0F62_05360).
4) GDP <=> GTP. ATP + GDP <=> ADP + GTP (R00330, EC 2.7.4.6). Catalysed by nucleoside-diphosphate kinase: ndk.

[Reaction sequence 7]
1) UMP <=> UDP. ATP + UMP <=> ADP + UDP (R00158, EC 2.7.4.22). Catalysed by uridylate kinase: pyrH (R0F62_05740).
2) UDP <=> UTP. ATP + UDP <=> ADP + UTP (R00156, EC 2.7.4.6). Catalysed by nucleoside-diphosphate kinase: ndk.
3) UTP <=> CTP. ATP + UTP + Ammonia <=> ADP + Orthophosphate + CTP (R00571, EC 6.3.4.2). Catalysed by CTP synthase: R0F62_05505. Alternatively: ATP + UTP + L-Glutamine + H2O <=> ADP + Orthophosphate + CTP + L-Glutamate (R00573, EC 6.3.4.2). Catalysed by CTP synthase: R0F62_05505.
4) CTP <=> CDP. ATP + CDP <=> ADP + CTP (R00570, EC 2.7.4.6). Catalysed by nucleoside-diphosphate kinase: ndk.

[Reaction sequence 8]
1) IMP <=> N6-(1,2-Dicarboxyethyl)-AMP. GTP + IMP + L-Aspartate <=> GDP + Orthophosphate + N6-(1,2-Dicarboxyethyl)-AMP (R01135, EC 6.3.4.4). Catalysed by adenylosuccinate synthase: R0F62_04595.
2) N6-(1,2-Dicarboxyethyl)-AMP <=> AMP. N6-(1,2-Dicarboxyethyl)-AMP <=> Fumarate + AMP (R01083, EC 4.3.2.2). Catalysed by adenylosuccinate lyase: purB.
3) AMP <=> ADP. ATP + AMP <=> 2 ADP (R00127, EC 2.7.4.3). Catalysed by adenylate kinase: R0F62_05080.
4) ADP <=> ATP. ATP + NDP <=> ADP + Nucleoside triphosphate (R00331, EC 2.7.4.6). Catalysed by nucleoside-diphosphate kinase: ndk.

[Reaction sequence 9]
1) Octanoyl-[acp] <=> [Lipoyl-carrier protein E2]-N6-octanoyl-L-lysine. Octanoyl-[acp] + Lipoyl-carrier protein E2 <=> [Lipoyl-carrier protein E2]-N6-octanoyl-L-lysine + Acyl-carrier protein (R12427, EC 2.3.1.181). Catalysed by lipoyl(octanoyl) transferase: lipB (R0F62_02340).
2) [Lipoyl-carrier protein E2]-N6-octanoyl-L-lysine <=> Enzyme N6-(dihydrolipoyl)lysine. [Lipoyl-carrier protein E2]-N6-octanoyl-L-lysine + [Fe-S] cluster scaffold protein carrying a [4Fe-4S]2+ cluster + 2 S-Adenosyl-L-methionine + 2 Reduced [2Fe-2S] ferredoxin + 8 H+ <=> Enzyme N6-(dihydrolipoyl)lysine + [Fe-S] cluster scaffold protein + 2 Hydrogen sulfide + 4 Fe2+ + 2 L-Methionine + 2 5'-Deoxyadenosine + 2 Oxidized [2Fe-2S] ferredoxin (R12423, EC 2.8.1.8). Catalysed by lipoyl synthase: lipA (R0F62_04875).
3) From the substrate of step 1: Octanoyl-[acp] <=> [Glycine cleavage system H]-N6-octanoyl-L-lysine. Octanoyl-[acp] + Glycine cleavage system H <=> [Glycine cleavage system H]-N6-octanoyl-L-lysine + Acyl-carrier protein (R12428, EC 2.3.1.181). Catalysed by lipoyl(octanoyl) transferase: lipB.
4) [Glycine cleavage system H]-N6-octanoyl-L-lysine <=> Dihydrolipoylprotein. [Glycine cleavage system H]-N6-octanoyl-L-lysine + [Fe-S] cluster scaffold protein carrying a [4Fe-4S]2+ cluster + 2 S-Adenosyl-L-methionine + 2 Reduced [2Fe-2S] ferredoxin + 8 H+ <=> Dihydrolipoylprotein + [Fe-S] cluster scaffold protein + 2 Hydrogen sulfide + 4 Fe2+ + 2 L-Methionine + 2 5'-Deoxyadenosine + 2 Oxidized [2Fe-2S] ferredoxin (R12424, EC 2.8.1.8). Catalysed by lipoyl synthase: lipA.

[Reaction sequence 10]
1) Phosphatidate <=> CDP-diacylglycerol. CTP + Phosphatidate <=> Diphosphate + CDP-diacylglycerol (R01799, EC 2.7.7.41). Catalysed by phosphatidate cytidylyltransferase: R0F62_05720.
2) CDP-diacylglycerol <=> Phosphatidylserine. CDP-diacylglycerol + L-Serine <=> CMP + Phosphatidylserine (R01800, EC 2.7.8.8). Catalysed by CDP-diacylglycerol---serine O-phosphatidyltransferase: R0F62_02180.
3) Phosphatidylserine <=> Phosphatidylethanolamine. Phosphatidylserine <=> Phosphatidylethanolamine + CO2 (R02055, EC 4.1.1.65). Catalysed by phosphatidylserine decarboxylase: R0F62_02175.

[Reaction sequence 11]
1) L-Glutamate <=> gamma-L-Glutamyl-L-cysteine. ATP + L-Glutamate + L-Cysteine <=> ADP + Orthophosphate + gamma-L-Glutamyl-L-cysteine (R00894, EC 6.3.2.2). Catalysed by glutamate---cysteine ligase: gshA (R0F62_01490).
2) gamma-L-Glutamyl-L-cysteine <=> Glutathione. ATP + gamma-L-Glutamyl-L-cysteine + Glycine <=> ADP + Orthophosphate + Glutathione (R00497, EC 6.3.2.3). Catalysed by glutathione synthase: gshB (R0F62_04475).

[Reaction sequence 12]
1) (S)-Malate <=> Pyruvate + CO2. (S)-Malate + NADP+ <=> Pyruvate + CO2 + NADPH + H+ (R00216, EC 1.1.1.40). Catalysed by malate dehydrogenase (oxaloacetate-decarboxylating)(NADP+): R0F62_05590.
2) Pyruvate <=> Phosphoenolpyruvate. ATP + Pyruvate + Orthophosphate <=> AMP + Phosphoenolpyruvate + Diphosphate (R00206, EC 2.7.9.1). Catalysed by pyruvate, orthophosphate dikinase: ppdK (R0F62_04915).

[Reaction sequence 13]
1) L-Proline <=> (S)-1-Pyrroline-5-carboxylate. L-Proline + Quinone <=> (S)-1-Pyrroline-5-carboxylate + Hydroquinone (R01253, EC 1.5.5.2). Catalysed by RHH-type transcriptional regulator, proline utilization regulon repressor / proline dehydrogenase / delta 1-pyrroline-5-carboxylate dehydrogenase: putA (R0F62_00340).
2) (S)-1-Pyrroline-5-carboxylate <=> L-Glutamate 5-semialdehyde. L-Glutamate 5-semialdehyde <=> (S)-1-Pyrroline-5-carboxylate + H2O (R03314). Non-enzymatic.
3) L-Glutamate 5-semialdehyde <=> L-Glutamate. L-Glutamate 5-semialdehyde + NADP+ + H2O <=> L-Glutamate + NADPH + H+ (R13148, EC 1.2.1.88). Catalysed by RHH-type transcriptional regulator, proline utilization regulon repressor / proline dehydrogenase / delta 1-pyrroline-5-carboxylate dehydrogenase: putA.

[Reaction sequence 14 (genes listed for only part of it)]
1) CO2 + D-Ribulose 1,5-bisphosphate <=> 3-Phospho-D-glycerate. Reaction R00024. No gene is listed for this step.
2) 3-Phospho-D-glycerate <=> 3-Phospho-D-glyceroyl phosphate. ATP + 3-Phospho-D-glycerate <=> ADP + 3-Phospho-D-glyceroyl phosphate (R01512, EC 2.7.2.3). Catalysed by phosphoglycerate kinase: R0F62_01580.
3) 3-Phospho-D-glyceroyl phosphate <=> D-Glyceraldehyde 3-phosphate. D-Glyceraldehyde 3-phosphate + Orthophosphate + NAD+ <=> 3-Phospho-D-glyceroyl phosphate + NADH + H+ (R01061, EC 1.2.1.12). Catalysed by glyceraldehyde 3-phosphate dehydrogenase (phosphorylating): R0F62_05405.
4) D-Glyceraldehyde 3-phosphate <=> Glycerone phosphate (R01015, EC 5.3.1.1). Catalysed by triosephosphate isomerase (TIM): R0F62_00390.
5) D-Glyceraldehyde 3-phosphate + Glycerone phosphate <=> D-Fructose 1,6-bisphosphate. D-Fructose 1,6-bisphosphate <=> Glycerone phosphate + D-Glyceraldehyde 3-phosphate (R01068, EC 4.1.2.13). Catalysed by fructose-bisphosphate aldolase, class I: R0F62_01225.
6) D-Fructose 1,6-bisphosphate <=> D-Fructose 6-phosphate. D-Fructose 1,6-bisphosphate + H2O <=> D-Fructose 6-phosphate + Orthophosphate (R00762, EC 3.1.3.11). Catalysed by fructose-1,6-bisphosphatase II: glpX (R0F62_04930).
7) D-Fructose 6-phosphate + D-Glyceraldehyde 3-phosphate <=> D-Erythrose 4-phosphate + D-Xylulose 5-phosphate (R01067, EC 2.2.1.1). Catalysed by transketolase: tkt (R0F62_04845).
8) D-Erythrose 4-phosphate + Glycerone phosphate <=> Sedoheptulose 1,7-bisphosphate. Sedoheptulose 1,7-bisphosphate <=> Glycerone phosphate + D-Erythrose 4-phosphate (R01829, EC 4.1.2.13). Catalysed by fructose-bisphosphate aldolase, class I: R0F62_01225.
9) From the product of step 7: D-Erythrose 4-phosphate + D-Fructose 6-phosphate <=> Sedoheptulose 7-phosphate + D-Glyceraldehyde 3-phosphate. Sedoheptulose 7-phosphate + D-Glyceraldehyde 3-phosphate <=> D-Erythrose 4-phosphate + D-Fructose 6-phosphate (R08575, EC 2.2.1.2). Catalysed by transaldolase: fsa (R0F62_05850).
10) From the product of step 8: Sedoheptulose 1,7-bisphosphate <=> Sedoheptulose 7-phosphate. Reaction R01845. No gene is listed for this step.
11) Sedoheptulose 7-phosphate + D-Glyceraldehyde 3-phosphate <=> D-Ribose 5-phosphate + D-Xylulose 5-phosphate (R01641, EC 2.2.1.1). Catalysed by transketolase: tkt.
12) D-Ribose 5-phosphate <=> D-Ribulose 5-phosphate. Reaction R01056. No gene is listed for this step.
13) From the product of step 11: D-Xylulose 5-phosphate <=> D-Ribulose 5-phosphate. D-Ribulose 5-phosphate <=> D-Xylulose 5-phosphate (R01529, EC 5.1.3.1). Catalysed by ribulose-phosphate 3-epimerase: rpe (R0F62_03880).
14) D-Ribulose 5-phosphate <=> D-Ribulose 1,5-bisphosphate. Reaction R01523. No gene is listed for this step.

[Reaction sequence 15]
1) L-Aspartate <=> 4-Phospho-L-aspartate. ATP + L-Aspartate <=> ADP + 4-Phospho-L-aspartate (R00480, EC 2.7.2.4). Catalysed by aspartate kinase: R0F62_02670.
2) 4-Phospho-L-aspartate <=> L-Aspartate 4-semialdehyde. L-Aspartate 4-semialdehyde + Orthophosphate + NADP+ <=> 4-Phospho-L-aspartate + NADPH + H+ (R02291, EC 1.2.1.11). Catalysed by aspartate-semialdehyde dehydrogenase: R0F62_02700.
3) L-Aspartate 4-semialdehyde <=> (2S,4S)-4-Hydroxy-2,3,4,5-tetrahydrodipicolinate. L-Aspartate 4-semialdehyde + Pyruvate <=> (2S,4S)-4-Hydroxy-2,3,4,5-tetrahydrodipicolinate + H2O (R10147, EC 4.3.3.7). Catalysed by 4-hydroxy-tetrahydrodipicolinate synthase: dapA (R0F62_03565).
4) (2S,4S)-4-Hydroxy-2,3,4,5-tetrahydrodipicolinate <=> 2,3,4,5-Tetrahydrodipicolinate. 2,3,4,5-Tetrahydrodipicolinate + NAD+ + H2O <=> (2S,4S)-4-Hydroxy-2,3,4,5-tetrahydrodipicolinate + NADH + H+ (R04198, EC 1.17.1.8). Catalysed by 4-hydroxy-tetrahydrodipicolinate reductase: dapB (R0F62_04750). Alternatively: 2,3,4,5-Tetrahydrodipicolinate + NADP+ + H2O <=> (2S,4S)-4-Hydroxy-2,3,4,5-tetrahydrodipicolinate + NADPH + H+ (R04199, EC 1.17.1.8). Catalysed by 4-hydroxy-tetrahydrodipicolinate reductase: dapB.

This pathway is Metabolic pathways - Wolbachia endosymbiont of Drosophila aff. chauvacae BK-2020.
KEGG pathway wedc01100
Class: Pathway map
